A KEGG organism pathway
Organism: Dehalobacter restrictus (Prokaryotes > Bacteria > Clostridia > Dehalobacter) (part 2 of 5)
Derived from the reference map by orthology, which does not show that the pathway is active here.

[Reaction sequence 13]
(3) L-Aspartate 4-semialdehyde <=> L-Homoserine. L-Homoserine + NAD+ <=> L-Aspartate 4-semialdehyde + NADH + H+ (R01773, EC 1.1.1.3). Catalysed by homoserine dehydrogenase: DEHRE_08955. Alternatively: L-Homoserine + NADP+ <=> L-Aspartate 4-semialdehyde + NADPH + H+ (R01775, EC 1.1.1.3). Catalysed by homoserine dehydrogenase: DEHRE_08955.
(4) L-Homoserine <=> O-Phospho-L-homoserine. ATP + L-Homoserine <=> ADP + O-Phospho-L-homoserine (R01771, EC 2.7.1.39). Catalysed by homoserine kinase: DEHRE_08965.
(5) O-Phospho-L-homoserine <=> L-Threonine. O-Phospho-L-homoserine + H2O <=> L-Threonine + Orthophosphate (R01466, EC 4.2.3.1). Catalysed by threonine synthase: DEHRE_06260.

[Reaction sequence 14]
(1) L-Glutamate <=> N-Acetyl-L-glutamate. Acetyl-CoA + L-Glutamate <=> CoA + N-Acetyl-L-glutamate (R00259, EC 2.3.1.1). Catalysed by amino-acid N-acetyltransferase: DEHRE_06045; glutamate N-acetyltransferase / amino-acid N-acetyltransferase: DEHRE_02745.
(2) N-Acetyl-L-glutamate <=> N-Acetyl-L-glutamate 5-phosphate. ATP + N-Acetyl-L-glutamate <=> ADP + N-Acetyl-L-glutamate 5-phosphate (R02649, EC 2.7.2.8). Catalysed by acetylglutamate kinase: DEHRE_02750.
(3) N-Acetyl-L-glutamate 5-phosphate <=> N-Acetyl-L-glutamate 5-semialdehyde. N-Acetyl-L-glutamate 5-semialdehyde + Orthophosphate + NADP+ <=> N-Acetyl-L-glutamate 5-phosphate + NADPH + H+ (R03443, EC 1.2.1.38). Catalysed by N-acetyl-gamma-glutamyl-phosphate reductase: argC (DEHRE_02740).
(4) N-Acetyl-L-glutamate 5-semialdehyde <=> N-Acetylornithine. N-Acetylornithine + 2-Oxoglutarate <=> N-Acetyl-L-glutamate 5-semialdehyde + L-Glutamate (R02283, EC 2.6.1.11). Catalysed by acetylornithine/N-succinyldiaminopimelate aminotransferase: DEHRE_02755.
(5) N-Acetylornithine <=> L-Ornithine. N-Acetylornithine + L-Glutamate <=> L-Ornithine + N-Acetyl-L-glutamate (R02282, EC 2.3.1.35). Catalysed by glutamate N-acetyltransferase / amino-acid N-acetyltransferase: DEHRE_02745.

[Reaction sequence 15]
(1) IMP <=> Xanthosine 5'-phosphate. IMP + NAD+ + H2O <=> Xanthosine 5'-phosphate + NADH + H+ (R01130, EC 1.1.1.205). Catalysed by IMP dehydrogenase: DEHRE_07635.
(2) Xanthosine 5'-phosphate <=> GMP. ATP + Xanthosine 5'-phosphate + Ammonia <=> AMP + Diphosphate + GMP (R01230, EC 6.3.5.2). Catalysed by GMP synthase (glutamine-hydrolysing): DEHRE_11800. Alternatively: ATP + Xanthosine 5'-phosphate + L-Glutamine + H2O <=> AMP + Diphosphate + GMP + L-Glutamate (R01231, EC 6.3.5.2). Catalysed by GMP synthase (glutamine-hydrolysing): DEHRE_11800.
(3) GMP <=> GDP. ATP + GMP <=> ADP + GDP (R00332, EC 2.7.4.8). Catalysed by guanylate kinase: DEHRE_11080.
(4) GDP <=> GTP. ATP + GDP <=> ADP + GTP (R00330, EC 2.7.4.6). Catalysed by nucleoside-diphosphate kinase: DEHRE_01050.

[Reaction sequence 16]
(1) UMP <=> UDP. ATP + UMP <=> ADP + UDP (R00158, EC 2.7.4.22). Catalysed by uridylate kinase: pyrH (DEHRE_05525).
(2) UDP <=> UTP. ATP + UDP <=> ADP + UTP (R00156, EC 2.7.4.6). Catalysed by nucleoside-diphosphate kinase: DEHRE_01050.
(3) UTP <=> CTP. ATP + UTP + Ammonia <=> ADP + Orthophosphate + CTP (R00571, EC 6.3.4.2). Catalysed by CTP synthase: pyrG (DEHRE_14350). Alternatively: ATP + UTP + L-Glutamine + H2O <=> ADP + Orthophosphate + CTP + L-Glutamate (R00573, EC 6.3.4.2). Catalysed by CTP synthase: pyrG.
(4) CTP <=> CDP. ATP + CDP <=> ADP + CTP (R00570, EC 2.7.4.6). Catalysed by nucleoside-diphosphate kinase: DEHRE_01050.

[Reaction sequence 17]
(1) L-Aspartate <=> Iminoaspartate. L-Aspartate + Oxygen <=> Iminoaspartate + Hydrogen peroxide (R00481, EC 1.4.3.16). Catalysed by L-aspartate oxidase: DEHRE_01100.
(2) Iminoaspartate <=> Quinolinate. Quinolinate + 2 H2O + Orthophosphate <=> Iminoaspartate + Glycerone phosphate (R04292, EC 2.5.1.72). Catalysed by quinolinate synthase: DEHRE_01095.
(3) Quinolinate <=> Nicotinate D-ribonucleotide. Nicotinate D-ribonucleotide + Diphosphate + CO2 <=> Quinolinate + 5-Phospho-alpha-D-ribose 1-diphosphate (R03348, EC 2.4.2.19). Catalysed by nicotinate-nucleotide pyrophosphorylase (carboxylating): DEHRE_01105.
(4) Nicotinate D-ribonucleotide <=> Deamino-NAD+. ATP + Nicotinate D-ribonucleotide <=> Diphosphate + Deamino-NAD+ (R03005, EC 2.7.7.18). Catalysed by nicotinate-nucleotide adenylyltransferase: DEHRE_02925.
(5) Deamino-NAD+ <=> NAD+. ATP + Deamino-NAD+ + Ammonia <=> AMP + Diphosphate + NAD+ (R00189, EC 6.3.1.5). Catalysed by NAD+ synthase: DEHRE_02850.

[Reaction sequence 18]
(1) D-Fructose 6-phosphate + D-Glyceraldehyde 3-phosphate <=> D-Erythrose 4-phosphate + D-Xylulose 5-phosphate (R01067, EC 2.2.1.1). Catalysed by transketolase: DEHRE_14110, DEHRE_14115.
(2) D-Erythrose 4-phosphate + D-Fructose 6-phosphate <=> Sedoheptulose 7-phosphate + D-Glyceraldehyde 3-phosphate. Sedoheptulose 7-phosphate + D-Glyceraldehyde 3-phosphate <=> D-Erythrose 4-phosphate + D-Fructose 6-phosphate (R08575, EC 2.2.1.2). Catalysed by transaldolase: DEHRE_14325.
(3) Sedoheptulose 7-phosphate + D-Glyceraldehyde 3-phosphate <=> D-Ribose 5-phosphate + D-Xylulose 5-phosphate (R01641, EC 2.2.1.1). Catalysed by transketolase: DEHRE_14110, DEHRE_14115.
(4) D-Xylulose 5-phosphate <=> D-Ribulose 5-phosphate. D-Ribulose 5-phosphate <=> D-Xylulose 5-phosphate (R01529, EC 5.1.3.1). Catalysed by ribulose-phosphate 3-epimerase: DEHRE_05160.
(5) D-Ribulose 5-phosphate <=> D-Ribose 5-phosphate. D-Ribose 5-phosphate <=> D-Ribulose 5-phosphate (R01056, EC 5.3.1.6). Catalysed by ribose 5-phosphate isomerase B: DEHRE_14270.

[Reaction sequence 19]
(1) IMP <=> N6-(1,2-Dicarboxyethyl)-AMP. GTP + IMP + L-Aspartate <=> GDP + Orthophosphate + N6-(1,2-Dicarboxyethyl)-AMP (R01135, EC 6.3.4.4). Catalysed by adenylosuccinate synthase: DEHRE_14650.
(2) N6-(1,2-Dicarboxyethyl)-AMP <=> AMP. N6-(1,2-Dicarboxyethyl)-AMP <=> Fumarate + AMP (R01083, EC 4.3.2.2). Catalysed by adenylosuccinate lyase: DEHRE_05050.
(3) AMP <=> ADP. ATP + AMP <=> 2 ADP (R00127, EC 2.7.4.3). Catalysed by adenylate kinase: DEHRE_02645.
(4) ADP <=> ATP. ATP + NDP <=> ADP + Nucleoside triphosphate (R00331, EC 2.7.4.6). Catalysed by nucleoside-diphosphate kinase: DEHRE_01050.

[Reaction sequence 20]
(1) 3-Methyl-2-oxobutanoic acid + Acetyl-CoA <=> alpha-Isopropylmalate. alpha-Isopropylmalate + CoA <=> Acetyl-CoA + 3-Methyl-2-oxobutanoic acid + H2O (R01213, EC 2.3.3.13). Catalysed by 2-isopropylmalate synthase: DEHRE_08925, DEHRE_12415, DEHRE_12755.
(2) alpha-Isopropylmalate => (2R,3S)-3-Isopropylmalate. alpha-Isopropylmalate <=> 2-Isopropylmaleate + H2O (R03968, EC 4.2.1.33). Catalysed by 3-isopropylmalate/(R)-2-methylmalate dehydratase large subunit: DEHRE_08920; 3-isopropylmalate/(R)-2-methylmalate dehydratase small subunit: leuD (DEHRE_08915). Then: (2R,3S)-3-Isopropylmalate <=> 2-Isopropylmaleate + H2O (R04001, EC 4.2.1.33). Catalysed by 3-isopropylmalate/(R)-2-methylmalate dehydratase large subunit: DEHRE_08920; 3-isopropylmalate/(R)-2-methylmalate dehydratase small subunit: leuD.
(3) (2R,3S)-3-Isopropylmalate <=> 4-Methyl-2-oxopentanoate. (2R,3S)-3-Isopropylmalate + NAD+ <=> (2S)-2-Isopropyl-3-oxosuccinate + NADH + H+ (R04426, EC 1.1.1.85). Catalysed by 3-isopropylmalate dehydrogenase: DEHRE_08910. Then: 4-Methyl-2-oxopentanoate + CO2 <=> (2S)-2-Isopropyl-3-oxosuccinate (R01652). Non-enzymatic.

[Reaction sequence 21 (genes listed for only part of it)]
(1) Acetyl-CoA <=> Malonyl-CoA. ATP + Acetyl-CoA + HCO3- <=> ADP + Orthophosphate + Malonyl-CoA (R00742, EC 6.4.1.2). Catalysed by acetyl-CoA carboxylase, biotin carboxylase subunit: DEHRE_13345; acetyl-CoA carboxylase carboxyl transferase subunit alpha: DEHRE_13335; acetyl-CoA carboxylase carboxyl transferase subunit beta: DEHRE_13340; acetyl-CoA carboxylase biotin carboxyl carrier protein: DEHRE_13355.
(2) Malonyl-CoA <=> Malonyl-[acyl-carrier protein]. Malonyl-CoA + Acyl-carrier protein <=> CoA + Malonyl-[acyl-carrier protein] (R01626, EC 2.3.1.39). Catalysed by [acyl-carrier-protein] S-malonyltransferase: DEHRE_13370.
(3) From the substrate of step 1: Acetyl-CoA <=> Acetyl-[acyl-carrier protein]. Reaction R01624. No gene is listed for this step.
(4) Acetyl-[acyl-carrier protein] + Malonyl-[acyl-carrier protein] <=> Acetoacetyl-[acp]. Reaction R04355 (DEHRE_13360), as in step 1 of reaction sequence 1.
- Alternative to steps 3-4: Acetyl-CoA + Malonyl-[acyl-carrier protein] <=> Acetoacetyl-[acp]. Acetyl-CoA + Malonyl-[acyl-carrier protein] <=> Acetoacetyl-[acp] + CoA + CO2 (R10707, EC 2.3.1.180). Catalysed by 3-oxoacyl-[acyl-carrier-protein] synthase III: DEHRE_13385.

[Reaction sequence 22]
(1) UDP-N-acetyl-alpha-D-glucosamine <=> UDP-2-acetamido-2,6-dideoxy-beta-L-arabino-hexos-4-ulose. UDP-N-acetyl-alpha-D-glucosamine <=> UDP-2-acetamido-2,6-dideoxy-beta-L-arabino-hexos-4-ulose + H2O (R09697, EC 4.2.1.115). Catalysed by UDP-N-acetylglucosamine 4,6-dehydratase: DEHRE_09890.
(2) UDP-2-acetamido-2,6-dideoxy-beta-L-arabino-hexos-4-ulose <=> UDP-2-acetamido-2,6-dideoxy-beta-L-lyxo-4-hexulose (R12553, EC 1.1.1.367). Catalysed by UDP-2-acetamido-2,6-beta-L-arabino-hexul-4-ose reductase: DEHRE_09885.
(3) UDP-2-acetamido-2,6-dideoxy-beta-L-lyxo-4-hexulose <=> UDP-2-acetamido-2,6-dideoxy-beta-L-talose. UDP-2-acetamido-2,6-dideoxy-beta-L-lyxo-4-hexulose + NADPH + H+ <=> UDP-2-acetamido-2,6-dideoxy-beta-L-talose + NADP+ (R12552, EC 1.1.1.367). Catalysed by UDP-2-acetamido-2,6-beta-L-arabino-hexul-4-ose reductase: DEHRE_09885.
(4) UDP-2-acetamido-2,6-dideoxy-beta-L-talose <=> UDP-N-acetyl-beta-L-fucosamine (R10676, EC 5.1.3.28). Catalysed by UDP-N-acetyl-L-fucosamine synthase: DEHRE_09880.

[Reaction sequence 23]
(1) 5-(2-Hydroxyethyl)-4-methylthiazole <=> 4-Methyl-5-(2-phosphooxyethyl)thiazole. ATP + 5-(2-Hydroxyethyl)-4-methylthiazole <=> ADP + 4-Methyl-5-(2-phosphooxyethyl)thiazole (R04448, EC 2.7.1.50). Catalysed by hydroxyethylthiazole kinase: DEHRE_00830.
(2) New starting compound: 4-Amino-5-hydroxymethyl-2-methylpyrimidine <=> 4-Amino-2-methyl-5-(phosphooxymethyl)pyrimidine. ATP + 4-Amino-5-hydroxymethyl-2-methylpyrimidine <=> ADP + 4-Amino-2-methyl-5-(phosphooxymethyl)pyrimidine (R03471, EC 2.7.1.49). Catalysed by hydroxymethylpyrimidine/phosphomethylpyrimidine kinase: DEHRE_00820.
(3) 4-Amino-2-methyl-5-(phosphooxymethyl)pyrimidine <=> 4-Amino-5-hydroxymethyl-2-methylpyrimidine diphosphate. ATP + 4-Amino-2-methyl-5-(phosphooxymethyl)pyrimidine <=> ADP + 4-Amino-5-hydroxymethyl-2-methylpyrimidine diphosphate (R04509, EC 2.7.4.7). Catalysed by hydroxymethylpyrimidine/phosphomethylpyrimidine kinase: DEHRE_00820.
(4) 4-Amino-5-hydroxymethyl-2-methylpyrimidine diphosphate + 4-Methyl-5-(2-phosphooxyethyl)thiazole <=> Thiamin monophosphate. 4-Amino-5-hydroxymethyl-2-methylpyrimidine diphosphate + 4-Methyl-5-(2-phosphooxyethyl)thiazole <=> Diphosphate + Thiamin monophosphate (R03223, EC 2.5.1.3). Catalysed by thiamine-phosphate pyrophosphorylase: DEHRE_00835.

[Reaction sequence 24]
(1) L-Glutamate <=> L-Glutamyl 5-phosphate. ATP + L-Glutamate <=> ADP + L-Glutamyl 5-phosphate (R00239, EC 2.7.2.11). Catalysed by glutamate 5-kinase: DEHRE_08825.
(2) L-Glutamyl 5-phosphate <=> L-Glutamate 5-semialdehyde. L-Glutamate 5-semialdehyde + Orthophosphate + NADP+ <=> L-Glutamyl 5-phosphate + NADPH + H+ (R03313, EC 1.2.1.41). Catalysed by glutamate-5-semialdehyde dehydrogenase: proA (DEHRE_08820).
(3) L-Glutamate 5-semialdehyde <=> (S)-1-Pyrroline-5-carboxylate. L-Glutamate 5-semialdehyde <=> (S)-1-Pyrroline-5-carboxylate + H2O (R03314). Non-enzymatic.
(4) (S)-1-Pyrroline-5-carboxylate <=> L-Proline. L-Proline + NADP+ <=> (S)-1-Pyrroline-5-carboxylate + NADPH + H+ (R01251, EC 1.5.1.2). Catalysed by pyrroline-5-carboxylate reductase: DEHRE_08830.

[Reaction sequence 25]
(1) Carbamoyl phosphate + L-Ornithine <=> L-Citrulline. Carbamoyl phosphate + L-Ornithine <=> Orthophosphate + L-Citrulline (R01398, EC 2.1.3.3). Catalysed by ornithine carbamoyltransferase: DEHRE_02835.
(2) L-Citrulline + L-Aspartate <=> N-(L-Arginino)succinate. ATP + L-Citrulline + L-Aspartate <=> AMP + Diphosphate + N-(L-Arginino)succinate (R01954, EC 6.3.4.5). Catalysed by argininosuccinate synthase: DEHRE_02840.
(3) N-(L-Arginino)succinate <=> L-Arginine + Fumarate. N-(L-Arginino)succinate <=> Fumarate + L-Arginine (R01086, EC 4.3.2.1). Catalysed by argininosuccinate lyase: DEHRE_02845.

[Reaction sequence 26]
(1) Siroheme <=> 12,18-Didecarboxysiroheme. Siroheme <=> 12,18-Didecarboxysiroheme + 2 CO2 (R12000, EC 4.1.1.111). Catalysed by siroheme decarboxylase: DEHRE_09590.
(2) 12,18-Didecarboxysiroheme <=> Fe-coproporphyrin III (R12001). Catalysed by Fe-coproporphyrin III synthase: DEHRE_09600.
(3) Fe-coproporphyrin III <=> Heme. Fe-coproporphyrin III + 2 S-Adenosyl-L-methionine <=> Heme + 2 CO2 + 2 5'-Deoxyadenosine + 2 L-Methionine (R12002, EC 1.3.98.6). Catalysed by AdoMet-dependent heme synthase: DEHRE_09595.

[Reaction sequence 27]
(1) L-Serine <=> O-Acetyl-L-serine. L-Serine + Acetyl-CoA <=> O-Acetyl-L-serine + CoA (R00586, EC 2.3.1.30). Catalysed by serine O-acetyltransferase: DEHRE_12490.
(2) O-Acetyl-L-serine + Hydrogen sulfide <=> L-Cysteine. O-Acetyl-L-serine + Hydrogen sulfide <=> L-Cysteine + Acetate (R00897, EC 2.5.1.47). Catalysed by cysteine synthase: DEHRE_12480, DEHRE_12545.

[Reaction sequence 28]
(1) Acetyl-CoA <=> Acetyl phosphate. Acetyl-CoA + Orthophosphate <=> CoA + Acetyl phosphate (R00230, EC 2.3.1.8). Catalysed by putative phosphotransacetylase: DEHRE_11180.
(2) Acetyl phosphate <=> Acetate. ATP + Acetate <=> ADP + Acetyl phosphate (R00315, EC 2.7.2.1). Catalysed by acetate kinase: DEHRE_05225.

[Reaction sequence 29 (genes listed for only part of it)]
(1) GTP <=> Formamidopyrimidine nucleoside triphosphate. Reaction R00428 (DEHRE_08455), as in step 1 of reaction sequence 8.
(2) Formamidopyrimidine nucleoside triphosphate <=> 2,5-Diaminopyrimidine nucleoside triphosphate. Reaction R05046 (DEHRE_08455), as in step 2 of reaction sequence 8.
(3) 2,5-Diaminopyrimidine nucleoside triphosphate <=> 2,5-Diamino-6-(5'-triphosphoryl-3',4'-trihydroxy-2'-oxopentyl)-amino-4-oxopyrimidine. Reaction R05048 (DEHRE_08455), as in step 3 of reaction sequence 8.
(4) 2,5-Diamino-6-(5'-triphosphoryl-3',4'-trihydroxy-2'-oxopentyl)-amino-4-oxopyrimidine <=> 7,8-Dihydroneopterin 3'-triphosphate. Reaction R04639 (DEHRE_08455), as in step 4 of reaction sequence 8.
(5) 7,8-Dihydroneopterin 3'-triphosphate <=> Dihydroneopterin phosphate. Reaction R04638. No gene is listed for this step.
(6) Dihydroneopterin phosphate <=> 7,8-Dihydroneopterin. Reaction R04621. No gene is listed for this step.
(7) 7,8-Dihydroneopterin <=> 6-(Hydroxymethyl)-7,8-dihydropterin. 7,8-Dihydroneopterin <=> Glycolaldehyde + 6-(Hydroxymethyl)-7,8-dihydropterin (R03504, EC 4.1.2.25). Catalysed by 7,8-dihydroneopterin aldolase/epimerase/oxygenase: DEHRE_01070.
(8) 6-(Hydroxymethyl)-7,8-dihydropterin <=> 6-Hydroxymethyl-7,8-dihydropterin diphosphate. ATP + 6-(Hydroxymethyl)-7,8-dihydropterin <=> AMP + 6-Hydroxymethyl-7,8-dihydropterin diphosphate (R03503, EC 2.7.6.3). Catalysed by 2-amino-4-hydroxy-6-hydroxymethyldihydropteridine diphosphokinase: DEHRE_01075.
(9) From the product of step 7: 6-(Hydroxymethyl)-7,8-dihydropterin <=> Dihydropteroate. 6-(Hydroxymethyl)-7,8-dihydropterin + 4-Aminobenzoate <=> Dihydropteroate + H2O (R03066, EC 2.5.1.15). Catalysed by dihydropteroate synthase: DEHRE_01065.
(10) From the product of step 8: 6-Hydroxymethyl-7,8-dihydropterin diphosphate <=> Dihydropteroate. 6-Hydroxymethyl-7,8-dihydropterin diphosphate + 4-Aminobenzoate <=> Diphosphate + Dihydropteroate (R03067, EC 2.5.1.15). Catalysed by dihydropteroate synthase: DEHRE_01065.
(11) Dihydropteroate <=> Dihydrofolate. ATP + Dihydropteroate + L-Glutamate <=> ADP + Orthophosphate + Dihydrofolate (R02237, EC 6.3.2.12, 6.3.2.17). Catalysed by dihydrofolate synthase / folylpolyglutamate synthase: DEHRE_12775.
(12) Dihydrofolate <=> Tetrahydrofolate. Tetrahydrofolate + NAD+ <=> Dihydrofolate + NADH + H+ (R00936, EC 1.5.1.3). Catalysed by dihydrofolate reductase: DEHRE_02405. Alternatively: Tetrahydrofolate + NADP+ <=> Dihydrofolate + NADPH + H+ (R00939, EC 1.5.1.3). Catalysed by dihydrofolate reductase: DEHRE_02405.

[Reaction sequence 30 (genes listed for only part of it)]
(1) CO2 + D-Ribulose 1,5-bisphosphate <=> 3-Phospho-D-glycerate. Reaction R00024. No gene is listed for this step.
(2) 3-Phospho-D-glycerate <=> 3-Phospho-D-glyceroyl phosphate. Reaction R01512 (pgk), as in step 3 of reaction sequence 12.
(3) 3-Phospho-D-glyceroyl phosphate <=> D-Glyceraldehyde 3-phosphate. Reaction R01061 (gapA), as in step 2 of reaction sequence 12.
(4) D-Glyceraldehyde 3-phosphate <=> Glycerone phosphate. Reaction R01015 (tpiA), as in step 1 of reaction sequence 12.
(5) D-Glyceraldehyde 3-phosphate + Glycerone phosphate <=> D-Fructose 1,6-bisphosphate. D-Fructose 1,6-bisphosphate <=> Glycerone phosphate + D-Glyceraldehyde 3-phosphate (R01068, EC 4.1.2.13). Catalysed by fructose-bisphosphate aldolase, class II: DEHRE_13840.
(6) D-Fructose 1,6-bisphosphate <=> D-Fructose 6-phosphate. D-Fructose 1,6-bisphosphate + H2O <=> D-Fructose 6-phosphate + Orthophosphate (R00762, EC 3.1.3.11). Catalysed by fructose-1,6-bisphosphatase II: glpX (DEHRE_14320).
(7) D-Fructose 6-phosphate + D-Glyceraldehyde 3-phosphate <=> D-Erythrose 4-phosphate + D-Xylulose 5-phosphate. Reaction R01067 (DEHRE_14110, DEHRE_14115), as in step 1 of reaction sequence 18.
(8) D-Erythrose 4-phosphate + Glycerone phosphate <=> Sedoheptulose 1,7-bisphosphate. Sedoheptulose 1,7-bisphosphate <=> Glycerone phosphate + D-Erythrose 4-phosphate (R01829, EC 4.1.2.13). Catalysed by fructose-bisphosphate aldolase, class II: DEHRE_13840.
(9) From the product of step 7: D-Erythrose 4-phosphate + D-Fructose 6-phosphate <=> Sedoheptulose 7-phosphate + D-Glyceraldehyde 3-phosphate. Reaction R08575 (DEHRE_14325), as in step 2 of reaction sequence 18.
(10) From the product of step 8: Sedoheptulose 1,7-bisphosphate <=> Sedoheptulose 7-phosphate. Reaction R01845. No gene is listed for this step.
(11) Sedoheptulose 7-phosphate + D-Glyceraldehyde 3-phosphate <=> D-Ribose 5-phosphate + D-Xylulose 5-phosphate. Reaction R01641 (DEHRE_14110, DEHRE_14115), as in step 3 of reaction sequence 18.
(12) D-Ribose 5-phosphate <=> D-Ribulose 5-phosphate. Reaction R01056 (DEHRE_14270), as in step 5 of reaction sequence 18.
(13) From the product of step 11: D-Xylulose 5-phosphate <=> D-Ribulose 5-phosphate. Reaction R01529 (DEHRE_05160), as in step 4 of reaction sequence 18.
(14) D-Ribulose 5-phosphate <=> D-Ribulose 1,5-bisphosphate. Reaction R01523. No gene is listed for this step.

[Reaction sequence 31 (genes listed for only part of it)]
(1) 5-Phospho-alpha-D-ribose 1-diphosphate + L-Glutamine <=> 5-Phosphoribosylamine. 5-Phosphoribosylamine + Diphosphate + L-Glutamate <=> L-Glutamine + 5-Phospho-alpha-D-ribose 1-diphosphate + H2O (R01072, EC 2.4.2.14). Catalysed by amidophosphoribosyltransferase: DEHRE_05060.
(2) 5-Phosphoribosylamine <=> 5'-Phosphoribosylglycinamide. ATP + 5-Phosphoribosylamine + Glycine <=> ADP + Orthophosphate + 5'-Phosphoribosylglycinamide (R04144, EC 6.3.4.13). Catalysed by phosphoribosylamine---glycine ligase: DEHRE_05080.
(3) 5'-Phosphoribosylglycinamide <=> 5'-Phosphoribosyl-N-formylglycinamide. 10-Formyltetrahydrofolate + 5'-Phosphoribosylglycinamide <=> Tetrahydrofolate + 5'-Phosphoribosyl-N-formylglycinamide (R04325, EC 2.1.2.2). Catalysed by phosphoribosylglycinamide formyltransferase 1: DEHRE_05070.
(4) 5'-Phosphoribosyl-N-formylglycinamide <=> 2-(Formamido)-N1-(5'-phosphoribosyl)acetamidine. ATP + 5'-Phosphoribosyl-N-formylglycinamide + L-Glutamine + H2O <=> ADP + Orthophosphate + 2-(Formamido)-N1-(5'-phosphoribosyl)acetamidine + L-Glutamate (R04463, EC 6.3.5.3). Catalysed by phosphoribosylformylglycinamidine synthase: DEHRE_13850.
(5) 2-(Formamido)-N1-(5'-phosphoribosyl)acetamidine <=> Aminoimidazole ribotide. ATP + 2-(Formamido)-N1-(5'-phosphoribosyl)acetamidine <=> ADP + Orthophosphate + Aminoimidazole ribotide (R04208, EC 6.3.3.1). Catalysed by phosphoribosylformylglycinamidine cyclo-ligase: DEHRE_05065.
(6) Aminoimidazole ribotide <=> 5-Carboxyamino-1-(5-phospho-D-ribosyl)imidazole. Reaction R07404. No gene is listed for this step.
(7) 5-Carboxyamino-1-(5-phospho-D-ribosyl)imidazole <=> 1-(5-Phospho-D-ribosyl)-5-amino-4-imidazolecarboxylate (R07405, EC 5.4.99.18). Catalysed by 5-(carboxyamino)imidazole ribonucleotide mutase: DEHRE_05045.
(8) 1-(5-Phospho-D-ribosyl)-5-amino-4-imidazolecarboxylate <=> 1-(5'-Phosphoribosyl)-5-amino-4-(N-succinocarboxamide)-imidazole. ATP + 1-(5-Phospho-D-ribosyl)-5-amino-4-imidazolecarboxylate + L-Aspartate <=> ADP + Orthophosphate + 1-(5'-Phosphoribosyl)-5-amino-4-(N-succinocarboxamide)-imidazole (R04591, EC 6.3.2.6). Catalysed by phosphoribosylaminoimidazole-succinocarboxamide synthase: DEHRE_05055.
(9) 1-(5'-Phosphoribosyl)-5-amino-4-(N-succinocarboxamide)-imidazole <=> 1-(5'-Phosphoribosyl)-5-amino-4-imidazolecarboxamide. 1-(5'-Phosphoribosyl)-5-amino-4-(N-succinocarboxamide)-imidazole <=> Fumarate + 1-(5'-Phosphoribosyl)-5-amino-4-imidazolecarboxamide (R04559, EC 4.3.2.2). Catalysed by adenylosuccinate lyase: DEHRE_05050.
(10) 1-(5'-Phosphoribosyl)-5-amino-4-imidazolecarboxamide <=> 1-(5'-Phosphoribosyl)-5-formamido-4-imidazolecarboxamide. 10-Formyltetrahydrofolate + 1-(5'-Phosphoribosyl)-5-amino-4-imidazolecarboxamide <=> Tetrahydrofolate + 1-(5'-Phosphoribosyl)-5-formamido-4-imidazolecarboxamide (R04560, EC 2.1.2.3). Catalysed by phosphoribosylaminoimidazolecarboxamide formyltransferase / IMP cyclohydrolase: purH (DEHRE_05075).
(11) 1-(5'-Phosphoribosyl)-5-formamido-4-imidazolecarboxamide <=> IMP. IMP + H2O <=> 1-(5'-Phosphoribosyl)-5-formamido-4-imidazolecarboxamide (R01127, EC 3.5.4.10). Catalysed by phosphoribosylaminoimidazolecarboxamide formyltransferase / IMP cyclohydrolase: purH.

[Reaction sequence 32 (genes listed for only part of it)]
(1) Acetyl-CoA + Oxaloacetate <=> Citrate. Reaction R00351 (DEHRE_13310, DEHRE_13820), as in step 1 of reaction sequence 9.
(2) Citrate <=> Isocitrate. Reaction R01325 (DEHRE_09125), as in step 2 of reaction sequence 9. Then: Reaction R01900 (DEHRE_09125), as in step 2 of reaction sequence 9. Alternatively: Reaction R01324 (DEHRE_09125), as in step 2 of reaction sequence 9.
(3) Isocitrate <=> 2-Oxoglutarate. Reaction R01899 (DEHRE_09670), as in step 3 of reaction sequence 9. Then: Reaction R00268 (DEHRE_09670), as in step 3 of reaction sequence 9. Alternatively: Reaction R00267 (DEHRE_09670), as in step 3 of reaction sequence 9.
(4) 2-Oxoglutarate + Enzyme N6-(lipoyl)lysine => [Dihydrolipoyllysine-residue succinyltransferase] S-succinyldihydrolipoyllysine. Reaction R00621 then R03316 or R01700. No gene is listed for this step.
(5) [Dihydrolipoyllysine-residue succinyltransferase] S-succinyldihydrolipoyllysine => Succinyl-CoA + Enzyme N6-(dihydrolipoyl)lysine. Reaction R02570. No gene is listed for this step.
(6) Enzyme N6-(dihydrolipoyl)lysine <=> Enzyme N6-(lipoyl)lysine. Reaction R07618. No gene is listed for this step.
- Alternative to steps 4-5: 2-Oxoglutarate <=> Succinyl-CoA. 2 Reduced ferredoxin + Succinyl-CoA + CO2 + 2 H+ <=> 2 Oxidized ferredoxin + 2-Oxoglutarate + CoA (R01197, EC 1.2.7.11, 1.2.7.3). Catalysed by 2-oxoglutarate/2-oxoacid ferredoxin oxidoreductase subunit alpha: DEHRE_09030; 2-oxoglutarate/2-oxoacid ferredoxin oxidoreductase subunit beta: DEHRE_09025; 2-oxoglutarate ferredoxin oxidoreductase subunit delta: DEHRE_09035; 2-oxoglutarate ferredoxin oxidoreductase subunit gamma: DEHRE_09020.
(7) Succinyl-CoA <=> Succinate. ATP + Succinate + CoA <=> ADP + Orthophosphate + Succinyl-CoA (R00405, EC 6.2.1.5). Catalysed by succinyl-CoA synthetase alpha subunit: DEHRE_06065; succinyl-CoA synthetase beta subunit: DEHRE_06055.
(8) Succinate <=> Fumarate. Reaction R02164. No gene is listed for this step.
(9) Fumarate <=> (S)-Malate. (S)-Malate <=> Fumarate + H2O (R01082, EC 4.2.1.2). Catalysed by fumarate hydratase subunit alpha: DEHRE_12970; fumarate hydratase subunit beta: DEHRE_12965.
(10) (S)-Malate <=> Oxaloacetate. Reaction R00342 or R00361. No gene is listed for this step.

[Reaction sequence 33 (genes listed for only part of it)]
(1) Acetyl-CoA <=> Pyruvate. 2 Reduced ferredoxin + Acetyl-CoA + CO2 + 2 H+ <=> 2 Oxidized ferredoxin + Pyruvate + CoA (R01196, EC 1.2.7.1, 1.2.7.11). Catalysed by 2-oxoglutarate/2-oxoacid ferredoxin oxidoreductase subunit alpha: DEHRE_09030; 2-oxoglutarate/2-oxoacid ferredoxin oxidoreductase subunit beta: DEHRE_09025; pyruvate-ferredoxin/flavodoxin oxidoreductase: DEHRE_00640, DEHRE_13475. Alternatively: Pyruvate + CoA + Oxidized flavodoxin <=> Acetyl-CoA + CO2 + Reduced flavodoxin (R10866, EC 1.2.8.1). Catalysed by pyruvate-ferredoxin/flavodoxin oxidoreductase: DEHRE_00640, DEHRE_13475.
(2) Pyruvate <=> Phosphoenolpyruvate. ATP + Pyruvate + Orthophosphate <=> AMP + Phosphoenolpyruvate + Diphosphate (R00206, EC 2.7.9.1). Catalysed by pyruvate, orthophosphate dikinase: DEHRE_03175.
(3) Phosphoenolpyruvate <=> Oxaloacetate. Reaction R00345. No gene is listed for this step.
- Alternative to steps 2-3: Pyruvate <=> Oxaloacetate. ATP + Pyruvate + HCO3- <=> ADP + Orthophosphate + Oxaloacetate (R00344, EC 6.4.1.1). Catalysed by pyruvate carboxylase: DEHRE_04435.
(4) Oxaloacetate <=> (S)-Malate. Reaction R00342. No gene is listed for this step.
(5) (S)-Malate <=> Fumarate. Reaction R01082 (DEHRE_12970, DEHRE_12965), as in step 9 of reaction sequence 32.
(6) Fumarate <=> Succinate. Reaction R02164 or R00402. No gene is listed for this step.
(7) Succinate <=> Succinyl-CoA. Reaction R00405 (DEHRE_06065, DEHRE_06055), as in step 7 of reaction sequence 32.
(8) Succinyl-CoA <=> 2-Oxoglutarate. Reaction R01197 (DEHRE_09030, DEHRE_09025, DEHRE_09035, DEHRE_09020), as in the alternative to steps 4-5 of reaction sequence 32.
(9) 2-Oxoglutarate <=> Isocitrate. Reaction R00267 (DEHRE_09670), as in step 3 of reaction sequence 9.
(10) Isocitrate <=> cis-Aconitate. Reaction R01900 (DEHRE_09125), as in step 2 of reaction sequence 9.
(11) cis-Aconitate <=> Citrate. Reaction R01325 (DEHRE_09125), as in step 2 of reaction sequence 9.
(12) Citrate <=> (3S)-Citryl-CoA. Reaction R01322. No gene is listed for this step.
(13) (3S)-Citryl-CoA <=> Oxaloacetate + Acetyl-CoA. Reaction R00354. No gene is listed for this step.

[Reaction sequence 34 (genes listed for only part of it)]
(1) Uroporphyrinogen III <=> Precorrin 2. 2 S-Adenosyl-L-methionine + Uroporphyrinogen III <=> 2 S-Adenosyl-L-homocysteine + Precorrin 2 (R03194, EC 2.1.1.107). Catalysed by uroporphyrinogen III methyltransferase / synthase: DEHRE_14490.
(2) Precorrin 2 <=> Sirohydrochlorin. Reaction R03947. No gene is listed for this step.
(3) Sirohydrochlorin <=> Cobalt-sirohydrochlorin. Reaction R05807. No gene is listed for this step.
(4) Cobalt-sirohydrochlorin <=> Cobalt-factor III. Cobalt-sirohydrochlorin + S-Adenosyl-L-methionine <=> Cobalt-factor III + S-Adenosyl-L-homocysteine (R05808, EC 2.1.1.151). Catalysed by precorrin-2/cobalt-factor-2 C20-methyltransferase: DEHRE_14525.
(5) Cobalt-factor III <=> Cobalt-precorrin 4. Reaction R11580. No gene is listed for this step.
(6) Cobalt-precorrin 4 <=> Cobalt-precorrin 5A. Cobalt-precorrin 4 + S-Adenosyl-L-methionine <=> Cobalt-precorrin 5A + S-Adenosyl-L-homocysteine (R05810, EC 2.1.1.271). Catalysed by precorrin-4/cobalt-precorrin-4 C11-methyltransferase: cbiF (DEHRE_14520).
(7) Cobalt-precorrin 5A <=> Cobalt-precorrin 5B. Cobalt-precorrin 5A + H2O <=> Cobalt-precorrin 5B + Acetaldehyde (R07772, EC 3.7.1.12). Catalysed by cobalt-precorrin 5A hydrolase: DEHRE_14515.
(8) Cobalt-precorrin 5B <=> Cobalt-precorrin 6. Cobalt-precorrin 5B + S-Adenosyl-L-methionine <=> Cobalt-precorrin 6 + S-Adenosyl-L-homocysteine (R07773, EC 2.1.1.195). Catalysed by cobalt-precorrin-5B (C1)-methyltransferase: DEHRE_14530.
(9) Cobalt-precorrin 6 <=> Cobalt-dihydro-precorrin 6. Cobalt-precorrin 6 + NADH + H+ <=> Cobalt-dihydro-precorrin 6 + NAD+ (R05812, EC 1.3.1.106). Catalysed by precorrin-6A/cobalt-precorrin-6A reductase: DEHRE_01400, DEHRE_14500.
(10) Cobalt-dihydro-precorrin 6 <=> Cobalt-precorrin 7. Cobalt-dihydro-precorrin 6 + S-Adenosyl-L-methionine <=> Cobalt-precorrin 7 + S-Adenosyl-L-homocysteine + CO2 (R07774, EC 2.1.1.196). Catalysed by precorrin-6B C5,15-methyltransferase / cobalt-precorrin-6B C5,C15-methyltransferase: DEHRE_14470.
(11) Cobalt-precorrin 7 <=> Cobalt-precorrin 8. Cobalt-precorrin 7 + S-Adenosyl-L-methionine <=> Cobalt-precorrin 8 + S-Adenosyl-L-homocysteine (R07775, EC 2.1.1.289). Catalysed by precorrin-6B C5,15-methyltransferase / cobalt-precorrin-6B C5,C15-methyltransferase: DEHRE_14470.
(12) Cobalt-precorrin 8 <=> Cobyrinate (R05814, EC 5.4.99.60). Catalysed by precorrin-8X/cobalt-precorrin-8 methylmutase: cbiC (DEHRE_14465).
(13) Cobyrinate <=> Cob(II)yrinate a,c diamide. Cobyrinate + 2 L-Glutamine + 2 ATP + 2 H2O <=> Cob(II)yrinate a,c diamide + 2 L-Glutamate + 2 ADP + 2 Orthophosphate (R05815, EC 6.3.5.11). Catalysed by cobyrinic acid a,c-diamide synthase: DEHRE_08175.

[Reaction sequence 35 (genes listed for only part of it)]
(1) alpha-D-Glucose <=> alpha-D-Glucose 6-phosphate. Reaction R01786 or R02189 or R09085. No gene is listed for this step.
(2) alpha-D-Glucose 6-phosphate <=> D-Fructose 6-phosphate (R13199, EC 5.3.1.9). Catalysed by glucose-6-phosphate isomerase: pgi (DEHRE_13740).
(3) D-Fructose 6-phosphate <=> D-Fructose 1,6-bisphosphate. ATP + D-Fructose 6-phosphate <=> ADP + D-Fructose 1,6-bisphosphate (R00756, EC 2.7.1.11). Catalysed by 6-phosphofructokinase 1: DEHRE_08520.
(4) D-Fructose 1,6-bisphosphate <=> Glycerone phosphate + D-Glyceraldehyde 3-phosphate. Reaction R01068 (DEHRE_13840), as in step 5 of reaction sequence 30.
(5) Glycerone phosphate <=> D-Glyceraldehyde 3-phosphate. Reaction R01015 (tpiA), as in step 1 of reaction sequence 12.
(6) D-Glyceraldehyde 3-phosphate <=> 3-Phospho-D-glyceroyl phosphate. Reaction R01061 (gapA), as in step 2 of reaction sequence 12.
(7) 3-Phospho-D-glyceroyl phosphate <=> 3-Phospho-D-glycerate. Reaction R01512 (pgk), as in step 3 of reaction sequence 12.
(8) 3-Phospho-D-glycerate <=> 2-Phospho-D-glycerate. Reaction R01518 (DEHRE_13980, DEHRE_08140), as in step 4 of reaction sequence 12.
(9) 2-Phospho-D-glycerate <=> Phosphoenolpyruvate. Reaction R00658 (eno), as in step 5 of reaction sequence 12.
(10) Phosphoenolpyruvate <=> Pyruvate. Reaction R00200 (DEHRE_07345), as in step 6 of reaction sequence 12.

[Reaction sequence 36]
(1) L-Aspartate <=> 4-Phospho-L-aspartate. Reaction R00480 (DEHRE_05750), as in step 1 of reaction sequence 6.

This pathway is Metabolic pathways - Dehalobacter restrictus.
KEGG pathway drs01100
